One subsystem of Path2Models BMID000000141025, a genome-scale metabolic model of Buchnera aphidicola subsp. Cinara cedri (strain Cc): 16 reactions and 13 genes.
The model assigns no subsystems; reactions are grouped by the KEGG pathway of their KEGG reaction, so a group may be only a fragment of its pathway. Arrows are two-way because the pipeline did not curate directions.

1. ATP:L-aspartate 4-phosphotransferase, EC 2.7.2.4
   ATP + L-aspartate(1-) <=> 4-phosphonato-L-aspartic acid(2-) + ADP  (intracellular)
   Genes: BCc_127 or MetaCyc_BU194_MONOMER
   KEGG R00480

2. L-Aspartate-4-semialdehyde:NADP+ oxidoreductase (phosphorylating), EC 1.2.1.11
   H(+) + 4-phosphonato-L-aspartic acid(2-) + NADPH <=> L-aspartate 4-semialdehyde + NADP(+) + phosphate  (intracellular)
   Genes: BCc_277 or MetaCyc_BU448_MONOMER
   KEGG R02291

3. L-Homoserine:NAD+ oxidoreductase, EC 1.1.1.3
   H(+) + NADH(2-) + L-aspartate 4-semialdehyde <=> L-homoserine zwitterion + NAD(+)  (intracellular)
   Genes: BCc_127
   KEGG R01773

4. L-homoserine:NADP+ oxidoreductase, EC 1.1.1.3
   H(+) + L-aspartate 4-semialdehyde + NADPH <=> L-homoserine zwitterion + NADP(+)  (intracellular)
   Genes: BCc_127 or MetaCyc_BU194_MONOMER
   KEGG R01775

5. O3-acetyl-L-serine:hydrogen-sulfide 2-amino-2-carboxyethyltransferase, EC 2.5.1.47, 2.5.1.49, 2.5.1.65, 4.2.99.8
   acetate + L-cysteine zwitterion <=> O-acetyl-L-serine zwitterion + hydrogen sulfide  (intracellular)
   Genes: MetaCyc_BU066_MONOMER
   KEGG R00897

6. acetyl-CoA:L-serine O-acetyltransferase, EC 2.3.1.30
   CoA + O-acetyl-L-serine zwitterion <=> acetyl-CoA(4-) + L-serine  (intracellular)
   Genes: MetaCyc_BU054_MONOMER
   KEGG R00586

7. Methylthioadenosine methylthioribohydrolase, EC 3.2.2.16, 3.2.2.9
   adenine + 5-S-methyl-5-thio-alpha-D-ribofuranose <=> 5'-S-methyl-5'-thioadenosine + H2O  (intracellular)
   Genes: MetaCyc_BU210_MONOMER
   KEGG R01401

8. S-adenosylmethioninamine:putrescine 3-aminopropyltransferase, EC 2.5.1.16
   H(+) + spermidine(3+) + 5'-S-methyl-5'-thioadenosine <=> putrescine + S-adenosylmethioninaminium  (intracellular)
   Genes: MetaCyc_BU209_MONOMER
   KEGG R01920

9. S-adenosyl-L-methionine carboxy-lyase [(5-deoxy-5-adenosyl)(3-aminopropyl)methylsulfonium-forming], EC 4.1.1.50
   H(+) + S-adenosyl-L-methionine <=> CO(2) + S-adenosylmethioninaminium  (intracellular)
   Genes: MetaCyc_BU208_MONOMER
   KEGG R00178

10. S-Adenosyl-L-homocysteine homocysteinylribohydrolase, EC 3.2.2.9
   adenine + S-(5-deoxy-D-ribos-5-yl)-L-homocysteine zwitterion <=> S-adenosyl-L-homocysteine + H2O  (intracellular)
   Genes: MetaCyc_BU210_MONOMER
   KEGG R00194

11. S-Adenosyl-L-methionine:L-homocysteine S-methyltransferase, EC 2.1.1.-, 2.1.1.10
   H(+) + S-adenosyl-L-homocysteine + L-methionine zwitterion <=> homocysteine zwitterion + S-adenosyl-L-methionine  (intracellular)
   Genes: BCc_017
   KEGG R00650

12. ATP:L-methionine S-adenosyltransferase, EC 2.5.1.6
   H2O + ATP + L-methionine zwitterion <=> diphosphate(3-) + S-adenosyl-L-methionine + phosphate  (intracellular)
   Genes: MetaCyc_BU408_MONOMER
   KEGG R00177

13. 5-Methyltetrahydropteroyltri-L-glutamate:L-homocysteine S-methyltransferase, EC 2.1.1.14
   homocysteine zwitterion + 5-methyltetrahydropteroyltri-L-glutamate(4-) <=> tetrahydropteroyltri-L-glutamate(4-) + L-methionine zwitterion  (intracellular)
   Genes: BCc_017 or MetaCyc_BU030_MONOMER
   KEGG R04405

14. 5-Methyltetrahydrofolate:L-homocysteine S-methyltransferase, EC 2.1.1.13, 2.1.1.14
   L-methionine zwitterion + (6S)-5,6,7,8-tetrahydrofolate <=> homocysteine zwitterion + 5-methyltetrahydrofolate(2-)  (intracellular)
   Genes: BCc_017 or MetaCyc_BU030_MONOMER
   KEGG R00946

15. Trimethylaminoacetate:L-homosysteine S-methyltransferase, EC 2.1.1.5
   homocysteine zwitterion + betaine <=> N,N-dimethylglycine zwitterion + L-methionine zwitterion  (intracellular)
   Genes: BCc_017
   KEGG R02821

16. N-Formyl-L-methionine amidohydrolase, EC 3.5.1.31
   H2O + N-formyl-L-methioninate <=> formate + L-methionine zwitterion  (intracellular)
   Genes: MetaCyc_BU496_MONOMER
   KEGG R00653

Subsystem: Cysteine and methionine metabolism